Organism: Homo sapiens
Category: Metabolic

Summary:
A triglyceride (TG, triacylglycerol, TAG, or triacylglyceride) is an ester derived from glycerol and three fatty acids. Triglycerides are the main constituents of body fat in humans and other animals, as well as vegetable fat. They are also present in the blood to enable the bidirectional transference of adipose fat and blood glucose from the liver, and are a major component of human skin oils. (Wikipedia) De novo biosynthesis of triglycerides is also known as the phosphatidic acid pathway, and it is mainly associated with the liver and adipose tissue. All membrane-localized enzymes are coloured dark green in the image. First, dihydroxyacetone phosphate (or glycerone phosphate) from glycolysis is used by the cytosolic enzyme glycerol-3-phosphate dehydrogenase [NAD(+)] to synthesize sn-glycerol 3-phosphate. Second, the mitochondrial outer membrane enzyme glycerol-3-phosphate acyltransferase esterifies an acyl-group to the sn-1 position of sn-glycerol 3-phosphate to form 1-acyl-sn-glycerol 3-phosphate (lysophosphatidic acid or LPA). The next three steps are localized to the endoplasmic reticulum membrane. The enzyme 1-acyl-sn-glycerol-3-phosphate acyltransferase converts LPA into phosphatidic acid (1,2-diacyl-sn-glycerol 3-phosphate) by esterifying an acyl-group to the sn-2 position of the glycerol backbone. Next, magnesium-dependent phosphatidate phosphatase catalyzes the conversion of phosphatidic acid into diacylglycerol. Last, the enzyme diacylglycerol O-acyltransferase synthesizes triacylglycerol from diacylglycerol and a fatty acyl-CoA.

Steps:
1. NADH + Dihydroxyacetone phosphate + Hydrogen Ion => NAD + Glycerol 3-phosphate; catalysed by Glycerol-3-phosphate dehydrogenase [NAD(+)], cytoplasmic (GPD1)
2. Isoeicosanoyl-CoA + Glycerol 3-phosphate => Coenzyme A + LPA(i-20:0/0:0); catalysed by Glycerol-3-phosphate acyltransferase 1, mitochondrial (GPAM)
3. LPA(i-20:0/0:0) + Palmityl-CoA => Coenzyme A + PA(i-20:0/16:0); catalysed by 1-acyl-sn-glycerol-3-phosphate acyltransferase alpha (AGPAT1)
4. PA(i-20:0/16:0) + Water => DG(i-20:0/16:0/0:0) + Phosphate; catalysed by Phosphatidate phosphatase LPIN1 (LPIN1)
5. Isooctadecanoyl-CoA + DG(i-20:0/16:0/0:0) => Coenzyme A + TG(i-20:0/16:0/i-18:0); catalysed by Diacylglycerol O-acyltransferase 1 (DGAT1)

Linked pathways:
Glycolysis via Dihydroxyacetone phosphate

Proteins:
Glycerol-3-phosphate acyltransferase 1, mitochondrial (GPAM, Q9HCL2); Glycerol-3-phosphate dehydrogenase [NAD(+)], cytoplasmic (GPD1, P21695); 1-acyl-sn-glycerol-3-phosphate acyltransferase alpha (AGPAT1, Q99943); Diacylglycerol O-acyltransferase 1 (DGAT1, O75907); Phosphatidate phosphatase LPIN1 (LPIN1, Q14693)

Metabolites:
Coenzyme A; DG(i-20:0/16:0/0:0); Dihydroxyacetone phosphate; Glycerol 3-phosphate; Hydrogen Ion; Isoeicosanoyl-CoA; Isooctadecanoyl-CoA; LPA(i-20:0/0:0); NAD; NADH; PA(i-20:0/16:0); Palmityl-CoA; Phosphate; TG(i-20:0/16:0/i-18:0); Water

References:
PMID 18238778, PMID 21873652, PMID 16214399, PMID 8944226, PMID 24549054, PMID 7772607, PMID 14702039, PMID 17974005

Pathway: De Novo Triacylglycerol Biosynthesis TG(i-20:0/16:0/i-18:0) (SMP0040006, PW040910)